One subsystem of Oleispira_sp_MAG_03_testmultiplegenomes (TheMEMOLab/SalmonMicrobialGenomeAtlas_SMGA), a genome-scale metabolic model of an organism or community that the file does not name: 153 reactions and 30 genes (part 2 of 2).

78. isotetradecanoyl-CDPdiacylglycerol-serine O-phosphatidyltransferase
   CDP-1,2-diisotetradecanoylglycerol (12-methyl-tridecanoyl, iso-C14) + L-serine => CMP + H+ + Phosphatidylserine (12-methyl-tridecanoyl, iso-C14)  (cytosol)
   Genes: Oleispira_sp._MAG_03__testmultiplegenomes.RAST.CDS.1795 or Oleispira_sp._MAG_03__testmultiplegenomes.RAST.CDS.18

79. isotetradecanoyl-phosphatidylserine decarboxylase
   H+ + Phosphatidylserine (12-methyl-tridecanoyl, iso-C14) => CO2 + Phosphatidylethanolamine (12-methyl-tridecanoyl, iso-C14)  (cytosol)
   Genes: Oleispira_sp._MAG_03__testmultiplegenomes.RAST.CDS.1714

80. isopentadecanoyl-glycerol-3-phosphate O-acyltransferase
   Glycerol 3-phosphate + H+ + fa3coa,Iso-C15:0 CoA Isopentadecanoyl-CoA => 1-isopentadecanoyl-sn-glycerol 3-phosphate (13-methyl-tetradecanoyl, iso-C15) + CoA  (cytosol)
   Genes: Oleispira_sp._MAG_03__testmultiplegenomes.RAST.CDS.2869

81. isopentadecanoyl-1-acylglycerol-3-phosphate O-acyltransferase
   1-isopentadecanoyl-sn-glycerol 3-phosphate (13-methyl-tetradecanoyl, iso-C15) + fa3coa,Iso-C15:0 CoA Isopentadecanoyl-CoA => CoA + H+ + 1,2-diisopentadecanoyl-sn-glycerol 3-phosphate (13-methyl-tetradecanoyl, iso-C15)  (cytosol)
   Genes: Oleispira_sp._MAG_03__testmultiplegenomes.RAST.CDS.609 or Oleispira_sp._MAG_03__testmultiplegenomes.RAST.CDS.2611

82. isopentadecanoyl-phosphatidate cytidylyltransferase
   CTP + H+ + 1,2-diisopentadecanoyl-sn-glycerol 3-phosphate (13-methyl-tetradecanoyl, iso-C15) => CDP-1,2-diisopentadecanoylglycerol (13-methyl-tetradecanoyl, iso-C15) + Diphosphate  (cytosol)
   Genes: Oleispira_sp._MAG_03__testmultiplegenomes.RAST.CDS.1511 or Oleispira_sp._MAG_03__testmultiplegenomes.RAST.CDS.1864

83. isopentadecanoyl-CDPdiacylglycerolsn-glycerol-3-phosphate 3-phosphatidyltransferase
   CDP-1,2-diisopentadecanoylglycerol (13-methyl-tetradecanoyl, iso-C15) + Glycerol 3-phosphate => CMP + H+ + Phosphatidylglycerophosphate (13-methyltetradecanoyl, iso-C15)  (cytosol)
   Genes: Oleispira_sp._MAG_03__testmultiplegenomes.RAST.CDS.1137

84. isopentadecanoyl-Phosphatidylglycerophosphate phosphohydrolase
   H2O + Phosphatidylglycerophosphate (13-methyltetradecanoyl, iso-C15) => Phosphatidylglycerol (13-methyltetradecanoyl, iso-C15) + phosphate  (cytosol)
   Genes: Oleispira_sp._MAG_03__testmultiplegenomes.RAST.CDS.1626

85. isopentadecanoyl-CDPdiacylglycerol-serine O-phosphatidyltransferase
   CDP-1,2-diisopentadecanoylglycerol (13-methyl-tetradecanoyl, iso-C15) + L-serine => CMP + H+ + Phosphatidylserine (13-methyl-tetradecanoyl, iso-C15)  (cytosol)
   Genes: Oleispira_sp._MAG_03__testmultiplegenomes.RAST.CDS.1795 or Oleispira_sp._MAG_03__testmultiplegenomes.RAST.CDS.18

86. isopentadecanoyl-phosphatidylserine decarboxylase
   H+ + Phosphatidylserine (13-methyl-tetradecanoyl, iso-C15) => CO2 + Phosphatidylethanolamine (13-methyl-tetradecanoyl, iso-C15)  (cytosol)
   Genes: Oleispira_sp._MAG_03__testmultiplegenomes.RAST.CDS.1714

87. isohexadecanoyl-glycerol-3-phosphate O-acyltransferase
   Glycerol 3-phosphate + H+ + fa6coa,Iso-C16:0 CoA Isohexadecanoyl-CoA => 1-isohexadecanoyl-sn-glycerol 3-phosphate (14-methyl-pentadecanoyl, iso-C16) + CoA  (cytosol)
   Genes: Oleispira_sp._MAG_03__testmultiplegenomes.RAST.CDS.2869

88. isohexadecanoyl-1-acylglycerol-3-phosphate O-acyltransferase
   1-isohexadecanoyl-sn-glycerol 3-phosphate (14-methyl-pentadecanoyl, iso-C16) + fa6coa,Iso-C16:0 CoA Isohexadecanoyl-CoA => CoA + H+ + 1,2-diisohexadecanoyl-sn-glycerol 3-phosphate (14-methyl-pentadecanoyl, iso-C16)  (cytosol)
   Genes: Oleispira_sp._MAG_03__testmultiplegenomes.RAST.CDS.609 or Oleispira_sp._MAG_03__testmultiplegenomes.RAST.CDS.2611

89. isohexadecanoyl-phosphatidate cytidylyltransferase
   CTP + H+ + 1,2-diisohexadecanoyl-sn-glycerol 3-phosphate (14-methyl-pentadecanoyl, iso-C16) => CDP-1,2-diisohexadecanoylglycerol (14-methyl-pentadecanoyl, iso-C16) + Diphosphate  (cytosol)
   Genes: Oleispira_sp._MAG_03__testmultiplegenomes.RAST.CDS.1864 or Oleispira_sp._MAG_03__testmultiplegenomes.RAST.CDS.1511

90. isohexadecanoyl-CDPdiacylglycerolsn-glycerol-3-phosphate 3-phosphatidyltransferase
   CDP-1,2-diisohexadecanoylglycerol (14-methyl-pentadecanoyl, iso-C16) + Glycerol 3-phosphate => CMP + H+ + Phosphatidylglycerophosphate (14-methylpentadecanoyl, iso-C16)  (cytosol)
   Genes: Oleispira_sp._MAG_03__testmultiplegenomes.RAST.CDS.1137

91. isohexadecanoyl-Phosphatidylglycerophosphate phosphohydrolase
   H2O + Phosphatidylglycerophosphate (14-methylpentadecanoyl, iso-C16) => Phosphatidylglycerol (14-methylpentadecanoyl, iso-C16) + phosphate  (cytosol)
   Genes: Oleispira_sp._MAG_03__testmultiplegenomes.RAST.CDS.1626

92. isohexadecanoyl-CDPdiacylglycerol-serine O-phosphatidyltransferase
   CDP-1,2-diisohexadecanoylglycerol (14-methyl-pentadecanoyl, iso-C16) + L-serine => CMP + H+ + Phosphatidylserine (14-methyl-pentadecanoyl, iso-C16)  (cytosol)
   Genes: Oleispira_sp._MAG_03__testmultiplegenomes.RAST.CDS.1795 or Oleispira_sp._MAG_03__testmultiplegenomes.RAST.CDS.18

93. isohexadecanoyl-phosphatidylserine decarboxylase
   H+ + Phosphatidylserine (14-methyl-pentadecanoyl, iso-C16) => CO2 + Phosphatidylethanolamine (14-methyl-pentadecanoyl, iso-C16)  (cytosol)
   Genes: Oleispira_sp._MAG_03__testmultiplegenomes.RAST.CDS.1714

94. isoheptadecanoyl-glycerol-3-phosphate O-acyltransferase
   Glycerol 3-phosphate + fa11coa, Iso-C17:0 CoA Isoheptadecanoyl-CoA => 1-isoheptadecanoyl-sn-glycerol 3-phosphate (15-methyl-hexadecanoyl, iso-C17) + CoA  (cytosol)
   Genes: Oleispira_sp._MAG_03__testmultiplegenomes.RAST.CDS.2869

95. isoheptadecanoyl-1-acylglycerol-3-phosphate O-acyltransferase
   1-isoheptadecanoyl-sn-glycerol 3-phosphate (15-methyl-hexadecanoyl, iso-C17) + fa11coa, Iso-C17:0 CoA Isoheptadecanoyl-CoA => CoA + 1,2-diisoheptadecanoyl-sn-glycerol 3-phosphate (15-methyl-hexadecanoyl, iso-C17)  (cytosol)
   Genes: Oleispira_sp._MAG_03__testmultiplegenomes.RAST.CDS.609 or Oleispira_sp._MAG_03__testmultiplegenomes.RAST.CDS.2611

96. isoheptadecanoyl-phosphatidate cytidylyltransferase
   CTP + H+ + 1,2-diisoheptadecanoyl-sn-glycerol 3-phosphate (15-methyl-hexadecanoyl, iso-C17) => CDP-1,2-diisoheptadecanoylglycerol (15-methyl-hexadecanoyl, iso-C17) + Diphosphate  (cytosol)
   Genes: Oleispira_sp._MAG_03__testmultiplegenomes.RAST.CDS.1864 or Oleispira_sp._MAG_03__testmultiplegenomes.RAST.CDS.1511

97. isoheptadecanoyl-CDPdiacylglycerolsn-glycerol-3-phosphate 3-phosphatidyltransferase
   CDP-1,2-diisoheptadecanoylglycerol (15-methyl-hexadecanoyl, iso-C17) + Glycerol 3-phosphate => CMP + H+ + Phosphatidylglycerophosphate (15-methyl-hexadecanoyl, iso-C17)  (cytosol)
   Genes: Oleispira_sp._MAG_03__testmultiplegenomes.RAST.CDS.1137

98. isoheptadecanoyl-Phosphatidylglycerophosphate phosphohydrolase
   H2O + Phosphatidylglycerophosphate (15-methyl-hexadecanoyl, iso-C17) => Phosphatidylglycerol (15-methyl-hexadecanoyl, iso-C17) + phosphate  (cytosol)
   Genes: Oleispira_sp._MAG_03__testmultiplegenomes.RAST.CDS.1626

99. isoheptadecanoyl-CDPdiacylglycerol-serine O-phosphatidyltransferase
   CDP-1,2-diisoheptadecanoylglycerol (15-methyl-hexadecanoyl, iso-C17) + L-serine => CMP + H+ + Phosphatidylserine (15-methyl-hexadecanoyl, iso-C17)  (cytosol)
   Genes: Oleispira_sp._MAG_03__testmultiplegenomes.RAST.CDS.1795 or Oleispira_sp._MAG_03__testmultiplegenomes.RAST.CDS.18

100. isoheptadecanoyl-phosphatidylserine decarboxylase
   H+ + Phosphatidylserine (15-methyl-hexadecanoyl, iso-C17) => CO2 + Phosphatidylethanolamine (15-methyl-hexadecanoyl, iso-C17)  (cytosol)
   Genes: Oleispira_sp._MAG_03__testmultiplegenomes.RAST.CDS.1714

101. glycerol-3-phosphate cytidylyltransferase, EC 2.7.7.39
   CTP + Glycerol 3-phosphate + H+ => CDPglycerol + Diphosphate  (cytosol)
   Genes: Oleispira_sp._MAG_03__testmultiplegenomes.RAST.CDS.1794

102. Glycerol-3-Phosphate Dehydrogenase (NAD), EC 1.1.1.8, 1.1.1.94
   Glycerol 3-phosphate + NAD+ <=> Dihydroxyacetone phosphate + H+ + NADH  (cytosol)
   Genes: Oleispira_sp._MAG_03__testmultiplegenomes.RAST.CDS.2365

103. Alkaline Phosphatase, EC 3.1.3, 3.1.3.1, 3.1.3.2
   Dihydroxyacetone phosphate + H2O => glycerone + phosphate  (cytosol)
   Genes: Oleispira_sp._MAG_03__testmultiplegenomes.RAST.CDS.2692 or Oleispira_sp._MAG_03__testmultiplegenomes.RAST.CDS.1880 or Oleispira_sp._MAG_03__testmultiplegenomes.RAST.CDS.1881 or Oleispira_sp._MAG_03__testmultiplegenomes.RAST.CDS.2510 or Oleispira_sp._MAG_03__testmultiplegenomes.RAST.CDS.2012

104. glycerol-3-phosphate dehydrogenase (NADP), EC 1.1.1.94
   Glycerol 3-phosphate + NADP+ => Dihydroxyacetone phosphate + H+ + NADPH  (cytosol)
   Genes: Oleispira_sp._MAG_03__testmultiplegenomes.RAST.CDS.2365

105. glycerol-3-phosphate dehydrogenase (ubiquinone-8)
   Glycerol 3-phosphate + Ubiquinone-8 => Dihydroxyacetone phosphate + Ubiquinol-8  (cytosol)
   Genes: Oleispira_sp._MAG_03__testmultiplegenomes.RAST.CDS.2533

106. glycerol-3-phosphate dehydrogenase (menaquinone-8)
   Glycerol 3-phosphate + Menaquinone 8 => Dihydroxyacetone phosphate + Menaquinol 8  (cytosol)
   Genes: Oleispira_sp._MAG_03__testmultiplegenomes.RAST.CDS.2533

107. glycerol-3-phosphate dehydrogenase (demethylmenaquinone-8), EC 1.1.99.5
   2-Demethylmenaquinone 8 + Glycerol 3-phosphate => 2-Demethylmenaquinol 8 + Dihydroxyacetone phosphate  (cytosol)
   Genes: Oleispira_sp._MAG_03__testmultiplegenomes.RAST.CDS.2533

108. glycerol 3 phosphate dehydrogenase FAD irreversible
   FAD + Glycerol 3-phosphate => Dihydroxyacetone phosphate + FADH2  (cytosol)
   Genes: Oleispira_sp._MAG_03__testmultiplegenomes.RAST.CDS.2533

109. Phosphatidylglycerol synthase (n-C12:0), EC 2.7.8.5
   CDP-1,2-didodecanoylglycerol + Glycerol 3-phosphate => CMP + H+ + Phosphatidylglycerophosphate (didodecanoyl, n-C12:0)  (cytosol)
   Genes: Oleispira_sp._MAG_03__testmultiplegenomes.RAST.CDS.1137

110. phosphatidylglycerol phosphate phosphatase (n-C14:0), EC 3.1.3.27
   H2O + Phosphatidylglycerophosphate (didodecanoyl, n-C12:0) => Phosphatidylglycerol (didodecanoyl, n-C12:0) + phosphate  (cytosol)
   Genes: Oleispira_sp._MAG_03__testmultiplegenomes.RAST.CDS.1626

111. Lysophospholipase L1 (2-acylglycerophosphotidate, n-C18:0)
   1-octadecanoyl-sn-glycerol 3-phosphate + H2O => Glycerol 3-phosphate + H+ + octadecanoate (n-C18:0)  (cytosol)
   Genes: Oleispira_sp._MAG_03__testmultiplegenomes.RAST.CDS.2636 or Oleispira_sp._MAG_03__testmultiplegenomes.RAST.CDS.3341

112. Phosphatidylserine syntase (n-C18:0), EC 2.7.8.8
   CDP-1,2-dioctadecanoylglycerol + L-serine => CMP + H+ + phosphatidylserine (dioctadecanoyl, n-C18:0)  (cytosol)
   Genes: Oleispira_sp._MAG_03__testmultiplegenomes.RAST.CDS.1795 or Oleispira_sp._MAG_03__testmultiplegenomes.RAST.CDS.18

113. Phosphatidylserine decarboxylase (n-C18:0), EC 4.1.1.65
   H+ + phosphatidylserine (dioctadecanoyl, n-C18:0) => CO2 + phosphatidylethanolamine (dioctadecanoyl, n-C18:0)  (cytosol)
   Genes: Oleispira_sp._MAG_03__testmultiplegenomes.RAST.CDS.1714

114. CDP-diacylglycerol synthetase (n-C12:0), EC 2.7.7.41
   CTP + H+ + 1,2-didodecanoyl-sn-glycerol 3-phosphate => CDP-1,2-didodecanoylglycerol + Diphosphate  (cytosol)
   Genes: Oleispira_sp._MAG_03__testmultiplegenomes.RAST.CDS.1864 or Oleispira_sp._MAG_03__testmultiplegenomes.RAST.CDS.1511

115. Phosphatidylserine syntase (n-C12:0), EC 2.7.8.8
   CDP-1,2-didodecanoylglycerol + L-serine => CMP + H+ + phosphatidylserine (didodecanoyl, n-C12:0)  (cytosol)
   Genes: Oleispira_sp._MAG_03__testmultiplegenomes.RAST.CDS.1795 or Oleispira_sp._MAG_03__testmultiplegenomes.RAST.CDS.18

116. Phosphatidylserine decarboxylase (n-C12:0), EC 4.1.1.65
   H+ + phosphatidylserine (didodecanoyl, n-C12:0) => CO2 + phosphatidylethanolamine (didodecanoyl, n-C12:0)  (cytosol)
   Genes: Oleispira_sp._MAG_03__testmultiplegenomes.RAST.CDS.1714

117. Lysophospholipase L1 (2-acylglycerophosphotidate, n-C12:0)
   1-acyl-sn-glycerol 3-phosphate(2-) + H2O => laurate + Glycerol 3-phosphate + H+  (cytosol)
   Genes: Oleispira_sp._MAG_03__testmultiplegenomes.RAST.CDS.2636 or Oleispira_sp._MAG_03__testmultiplegenomes.RAST.CDS.3341

118. Glycerophosphodiester phosphodiesterase (Glycerophosphoserine), EC 3.1.4.46
   Glycerophosphoserine + H2O => Glycerol 3-phosphate + H+ + L-serine  (cytosol)
   Genes: Oleispira_sp._MAG_03__testmultiplegenomes.RAST.CDS.313 or Oleispira_sp._MAG_03__testmultiplegenomes.RAST.CDS.3312

119. Lysophospholipase L1 (2-acylglycerophosphoethanolamine, n-C12:0)
   1-Acyl-sn-glycero-3-phosphoethanolamine (n-C12:0) + H2O => laurate + sn-Glycero-3-phosphoethanolamine + H+  (cytosol)
   Genes: Oleispira_sp._MAG_03__testmultiplegenomes.RAST.CDS.2636 or Oleispira_sp._MAG_03__testmultiplegenomes.RAST.CDS.3341

120. Glycerophosphodiester phosphodiesterase (Glycerophosphoethanolamine), EC 3.1.4.2, 3.1.4.46
   sn-Glycero-3-phosphoethanolamine + H2O => Ethanolamine + Glycerol 3-phosphate + H+  (cytosol)
   Genes: Oleispira_sp._MAG_03__testmultiplegenomes.RAST.CDS.3312 or Oleispira_sp._MAG_03__testmultiplegenomes.RAST.CDS.313

121. Lysophospholipase L1 (2-acylglycerophosphoethanolamine, n-C14:0)
   1-Acyl-sn-glycero-3-phosphoethanolamine (n-C14:0) + H2O => sn-Glycero-3-phosphoethanolamine + H+ + tetradecanoate (n-C14:0)  (cytosol)
   Genes: Oleispira_sp._MAG_03__testmultiplegenomes.RAST.CDS.3341 or Oleispira_sp._MAG_03__testmultiplegenomes.RAST.CDS.2636

122. Lysophospholipase L1 (2-acylglycerophosphoethanolamine, n-C14:1)
   1-Acyl-sn-glycero-3-phosphoethanolamine (n-C14:1) + H2O => sn-Glycero-3-phosphoethanolamine + H+ + tetradecenoate (n-C14:1)  (cytosol)
   Genes: Oleispira_sp._MAG_03__testmultiplegenomes.RAST.CDS.3341 or Oleispira_sp._MAG_03__testmultiplegenomes.RAST.CDS.2636

123. Lysophospholipase L1 (2-acylglycerophosphoethanolamine, n-C16:0)
   1-Acyl-sn-glycero-3-phosphoethanolamine (n-C16:0) + H2O => sn-Glycero-3-phosphoethanolamine + H+ + Hexadecanoate (n-C16:0)  (cytosol)
   Genes: Oleispira_sp._MAG_03__testmultiplegenomes.RAST.CDS.3341 or Oleispira_sp._MAG_03__testmultiplegenomes.RAST.CDS.2636

124. Lysophospholipase L1 (2-acylglycerophosphoethanolamine, n-C16:1)
   1-Acyl-sn-glycero-3-phosphoethanolamine (n-C16:1) + H2O => sn-Glycero-3-phosphoethanolamine + H+ + Hexadecenoate (n-C16:1)  (cytosol)
   Genes: Oleispira_sp._MAG_03__testmultiplegenomes.RAST.CDS.3341 or Oleispira_sp._MAG_03__testmultiplegenomes.RAST.CDS.2636

125. Lysophospholipase L1 (2-acylglycerophosphoglycerol, n-C12:0)
   1-Acyl-sn-glycero-3-phosphoglycerol (n-C12:0) + H2O => laurate + Glycerophosphoglycerol + H+  (cytosol)
   Genes: Oleispira_sp._MAG_03__testmultiplegenomes.RAST.CDS.3341 or Oleispira_sp._MAG_03__testmultiplegenomes.RAST.CDS.2636

126. Glycerophosphodiester phosphodiesterase (Glycerophosphoglycerol), EC 3.1.4.46
   Glycerophosphoglycerol + H2O => Glycerol 3-phosphate + Glycerol + H+  (cytosol)
   Genes: Oleispira_sp._MAG_03__testmultiplegenomes.RAST.CDS.313 or Oleispira_sp._MAG_03__testmultiplegenomes.RAST.CDS.3312

127. Lysophospholipase L1 (2-acylglycerophosphoglycerol, n-C14:0)
   1-Acyl-sn-glycero-3-phosphoglycerol (n-C14:0) + H2O => Glycerophosphoglycerol + H+ + tetradecanoate (n-C14:0)  (cytosol)
   Genes: Oleispira_sp._MAG_03__testmultiplegenomes.RAST.CDS.2636 or Oleispira_sp._MAG_03__testmultiplegenomes.RAST.CDS.3341

128. Lysophospholipase L1 (2-acylglycerophosphoglycerol, n-C14:1)
   1-Acyl-sn-glycero-3-phosphoglycerol (n-C14:1) + H2O => Glycerophosphoglycerol + H+ + tetradecenoate (n-C14:1)  (cytosol)
   Genes: Oleispira_sp._MAG_03__testmultiplegenomes.RAST.CDS.2636 or Oleispira_sp._MAG_03__testmultiplegenomes.RAST.CDS.3341

129. Lysophospholipase L1 (2-acylglycerophosphoglycerol, n-C16:0)
   1-Acyl-sn-glycero-3-phosphoglycerol (n-C16:0) + H2O => Glycerophosphoglycerol + H+ + Hexadecanoate (n-C16:0)  (cytosol)
   Genes: Oleispira_sp._MAG_03__testmultiplegenomes.RAST.CDS.3341 or Oleispira_sp._MAG_03__testmultiplegenomes.RAST.CDS.2636

130. Lysophospholipase L1 (2-acylglycerophosphoglycerol, n-C16:1)
   1-Acyl-sn-glycero-3-phosphoglycerol (n-C16:1) + H2O => Glycerophosphoglycerol + H+ + Hexadecenoate (n-C16:1)  (cytosol)
   Genes: Oleispira_sp._MAG_03__testmultiplegenomes.RAST.CDS.3341 or Oleispira_sp._MAG_03__testmultiplegenomes.RAST.CDS.2636

131. Lysophospholipase L1 (2-acylglycerophosphoglycerol, n-C18:0)
   1-Acyl-sn-glycero-3-phosphoglycerol (n-C18:0) + H2O => Glycerophosphoglycerol + H+ + octadecanoate (n-C18:0)  (cytosol)
   Genes: Oleispira_sp._MAG_03__testmultiplegenomes.RAST.CDS.2636 or Oleispira_sp._MAG_03__testmultiplegenomes.RAST.CDS.3341

132. Lysophospholipase L1 (2-acylglycerophosphoglycerol, n-C18:1)
   1-Acyl-sn-glycero-3-phosphoglycerol (n-C18:1) + H2O => Glycerophosphoglycerol + H+ + octadecenoate (n-C18:1)  (cytosol)
   Genes: Oleispira_sp._MAG_03__testmultiplegenomes.RAST.CDS.3341 or Oleispira_sp._MAG_03__testmultiplegenomes.RAST.CDS.2636

133. Lysophospholipase L2 (2-acylglycerophosphotidate, n-C12:0), EC 3.1.1.5
   2-dodecanoyl-sn-glycerol 3-phosphate + H2O => laurate + Glycerol 3-phosphate + 2 H+  (cytosol)
   Genes: Oleispira_sp._MAG_03__testmultiplegenomes.RAST.CDS.3341 or Oleispira_sp._MAG_03__testmultiplegenomes.RAST.CDS.2636

134. Lysophospholipase L2 (2-acylglycerophosphotidate, n-C14:0), EC 3.1.1.5
   2-tetradecanoyl-sn-glycerol 3-phosphate + H2O => Glycerol 3-phosphate + 2 H+ + tetradecanoate (n-C14:0)  (cytosol)
   Genes: Oleispira_sp._MAG_03__testmultiplegenomes.RAST.CDS.3341 or Oleispira_sp._MAG_03__testmultiplegenomes.RAST.CDS.2636

135. Lysophospholipase L2 (2-acylglycerophosphotidate, n-C14:1), EC 3.1.1.5
   2-tetradec-7-enoyl-sn-glycerol 3-phosphate + H2O => Glycerol 3-phosphate + 2 H+ + tetradecenoate (n-C14:1)  (cytosol)
   Genes: Oleispira_sp._MAG_03__testmultiplegenomes.RAST.CDS.2636 or Oleispira_sp._MAG_03__testmultiplegenomes.RAST.CDS.3341

136. Lysophospholipase L2 (2-acylglycerophosphotidate, n-C16:0), EC 3.1.1.5
   2-hexadecanoyl-sn-glycerol 3-phosphate + H2O => Glycerol 3-phosphate + 2 H+ + Hexadecanoate (n-C16:0)  (cytosol)
   Genes: Oleispira_sp._MAG_03__testmultiplegenomes.RAST.CDS.3341 or Oleispira_sp._MAG_03__testmultiplegenomes.RAST.CDS.2636

137. Lysophospholipase L2 (2-acylglycerophosphotidate, n-C16:1)
   2-hexadec-9-enoyl-sn-glycerol 3-phosphate + H2O => Glycerol 3-phosphate + 2 H+ + Hexadecenoate (n-C16:1)  (cytosol)
   Genes: Oleispira_sp._MAG_03__testmultiplegenomes.RAST.CDS.2636 or Oleispira_sp._MAG_03__testmultiplegenomes.RAST.CDS.3341

138. Lysophospholipase L2 (2-acylglycerophosphotidate, n-C18:1)
   2-octadec-11-enoyl-sn-glycerol 3-phosphate + H2O => Glycerol 3-phosphate + 2 H+ + octadecenoate (n-C18:1)  (cytosol)
   Genes: Oleispira_sp._MAG_03__testmultiplegenomes.RAST.CDS.3341 or Oleispira_sp._MAG_03__testmultiplegenomes.RAST.CDS.2636

139. Lysophospholipase L2 (2-acylglycerophosphoethanolamine, n-C12:0)
   2-Acyl-sn-glycero-3-phosphoethanolamine (n-C12:0) + H2O => laurate + sn-Glycero-3-phosphoethanolamine + H+  (cytosol)
   Genes: Oleispira_sp._MAG_03__testmultiplegenomes.RAST.CDS.3341 or Oleispira_sp._MAG_03__testmultiplegenomes.RAST.CDS.2636

140. Lysophospholipase L2 (2-acylglycerophosphoethanolamine, n-C14:0)
   2-Acyl-sn-glycero-3-phosphoethanolamine (n-C14:0) + H2O => sn-Glycero-3-phosphoethanolamine + H+ + tetradecanoate (n-C14:0)  (cytosol)
   Genes: Oleispira_sp._MAG_03__testmultiplegenomes.RAST.CDS.2636 or Oleispira_sp._MAG_03__testmultiplegenomes.RAST.CDS.3341

141. Lysophospholipase L2 (2-acylglycerophosphoethanolamine, n-C14:1)
   2-Acyl-sn-glycero-3-phosphoethanolamine (n-C14:1) + H2O => sn-Glycero-3-phosphoethanolamine + H+ + tetradecenoate (n-C14:1)  (cytosol)
   Genes: Oleispira_sp._MAG_03__testmultiplegenomes.RAST.CDS.3341 or Oleispira_sp._MAG_03__testmultiplegenomes.RAST.CDS.2636

142. Lysophospholipase L2 (2-acylglycerophosphoethanolamine, n-C16:0), EC 3.1.1.5
   2-Acyl-sn-glycero-3-phosphoethanolamine (n-C16:0) + H2O => sn-Glycero-3-phosphoethanolamine + H+ + Hexadecanoate (n-C16:0)  (cytosol)
   Genes: Oleispira_sp._MAG_03__testmultiplegenomes.RAST.CDS.2636 or Oleispira_sp._MAG_03__testmultiplegenomes.RAST.CDS.3341

143. Lysophospholipase L2 (2-acylglycerophosphoethanolamine, n-C16:1)
   2-Acyl-sn-glycero-3-phosphoethanolamine (n-C16:1) + H2O => sn-Glycero-3-phosphoethanolamine + H+ + Hexadecenoate (n-C16:1)  (cytosol)
   Genes: Oleispira_sp._MAG_03__testmultiplegenomes.RAST.CDS.2636 or Oleispira_sp._MAG_03__testmultiplegenomes.RAST.CDS.3341

144. Lysophospholipase L2 (2-acylglycerophosphoethanolamine, n-C18:0), EC 3.1.1.5
   2-Acyl-sn-glycero-3-phosphoethanolamine (n-C18:0) + H2O => sn-Glycero-3-phosphoethanolamine + H+ + octadecanoate (n-C18:0)  (cytosol)
   Genes: Oleispira_sp._MAG_03__testmultiplegenomes.RAST.CDS.2636 or Oleispira_sp._MAG_03__testmultiplegenomes.RAST.CDS.3341

145. Lysophospholipase L2 (2-acylglycerophosphoethanolamine, n-C18:1)
   2-Acyl-sn-glycero-3-phosphoethanolamine (n-C18:1) + H2O => sn-Glycero-3-phosphoethanolamine + H+ + octadecenoate (n-C18:1)  (cytosol)
   Genes: Oleispira_sp._MAG_03__testmultiplegenomes.RAST.CDS.3341 or Oleispira_sp._MAG_03__testmultiplegenomes.RAST.CDS.2636

146. Lysophospholipase L2 (2-acylglycerophosphoglycerol, n-C12:0)
   2-Acyl-sn-glycero-3-phosphoglycerol (n-C12:0) + H2O => laurate + Glycerophosphoglycerol + H+  (cytosol)
   Genes: Oleispira_sp._MAG_03__testmultiplegenomes.RAST.CDS.3341 or Oleispira_sp._MAG_03__testmultiplegenomes.RAST.CDS.2636

147. Lysophospholipase L2 (2-acylglycerophosphoglycerol, n-C14:0)
   2-Acyl-sn-glycero-3-phosphoglycerol (n-C14:0) + H2O => Glycerophosphoglycerol + H+ + tetradecanoate (n-C14:0)  (cytosol)
   Genes: Oleispira_sp._MAG_03__testmultiplegenomes.RAST.CDS.2636 or Oleispira_sp._MAG_03__testmultiplegenomes.RAST.CDS.3341

148. Lysophospholipase L2 (2-acylglycerophosphoglycerol, n-C14:1)
   2-Acyl-sn-glycero-3-phosphoglycerol (n-C14:1) + H2O => Glycerophosphoglycerol + H+ + tetradecenoate (n-C14:1)  (cytosol)
   Genes: Oleispira_sp._MAG_03__testmultiplegenomes.RAST.CDS.3341 or Oleispira_sp._MAG_03__testmultiplegenomes.RAST.CDS.2636

149. Lysophospholipase L2 (2-acylglycerophosphoglycerol, n-C16:0)
   2-Acyl-sn-glycero-3-phosphoglycerol (n-C16:0) + H2O => Glycerophosphoglycerol + H+ + Hexadecanoate (n-C16:0)  (cytosol)
   Genes: Oleispira_sp._MAG_03__testmultiplegenomes.RAST.CDS.3341 or Oleispira_sp._MAG_03__testmultiplegenomes.RAST.CDS.2636

150. Lysophospholipase L2 (2-acylglycerophosphoglycerol, n-C16:1)
   2-Acyl-sn-glycero-3-phosphoglycerol (n-C16:1) + H2O => Glycerophosphoglycerol + H+ + Hexadecenoate (n-C16:1)  (cytosol)
   Genes: Oleispira_sp._MAG_03__testmultiplegenomes.RAST.CDS.2636 or Oleispira_sp._MAG_03__testmultiplegenomes.RAST.CDS.3341

151. Lysophospholipase L2 (2-acylglycerophosphoglycerol, n-C18:0)
   2-Acyl-sn-glycero-3-phosphoglycerol (n-C18:0) + H2O => Glycerophosphoglycerol + H+ + octadecanoate (n-C18:0)  (cytosol)
   Genes: Oleispira_sp._MAG_03__testmultiplegenomes.RAST.CDS.2636 or Oleispira_sp._MAG_03__testmultiplegenomes.RAST.CDS.3341

152. Lysophospholipase L2 (2-acylglycerophosphoglycerol, n-C18:1)
   2-Acyl-sn-glycero-3-phosphoglycerol (n-C18:1) + H2O => Glycerophosphoglycerol + H+ + octadecenoate (n-C18:1)  (cytosol)
   Genes: Oleispira_sp._MAG_03__testmultiplegenomes.RAST.CDS.2636 or Oleispira_sp._MAG_03__testmultiplegenomes.RAST.CDS.3341

153. Malonyl-ACP synthase
   Acetoacetyl-ACP + CO2 + CoA => Acetyl-CoA + H+ + Malonyl-[acyl-carrier protein]  (cytosol)
   Genes: Oleispira_sp._MAG_03__testmultiplegenomes.RAST.CDS.3359 or Oleispira_sp._MAG_03__testmultiplegenomes.RAST.CDS.3244

Subsystem: Glycerophospholipid metabolism